Transport in an organism or community that the file does not name
Subsystem of NT5022 (franciscozorrilla/melanie_screen_GEMs), a genome-scale metabolic model of an organism or community that the file does not name. It holds 109 reactions and 101 genes.
The model file names no subsystems; reactions are grouped by the subsystem or pathway that their identifiers have in BiGG, VMH, KEGG or MetaCyc, so a group may be only a fragment of its pathway.

1. L arabinitol transport via passive diffusion
   L Arabinitol [extracellular space] ⇌ L Arabinitol [cytosol]

2. N-Acetyl-D-glucosamine transport via PEP:Pyr PTS
   Phosphoenolpyruvate [cytosol] + N-Acetyl-D-glucosamine [extracellular space] → N-Acetyl-D-glucosamine 6-phosphate [cytosol] + Pyruvate [cytosol]
   Genes: NZ_CP028341_1_173 or NZ_CP028341_1_174

3. Adenosine transport in via proton symport
   Adenosine [extracellular space] + H+ [extracellular space] → Adenosine [cytosol] + H+ [cytosol]

4. L-alanine transport via ABC system
   ATP [cytosol] + H2O [cytosol] + L-Alanine [extracellular space] → ADP [cytosol] + L-Alanine [cytosol] + H+ [cytosol] + Phosphate [cytosol]
   Genes: NZ_CP028341_1_452 or (NZ_CP028341_1_451 and NZ_CP028341_1_452 and NZ_CP028341_1_453 and NZ_CP028341_1_454 and NZ_CP028341_1_455)

5. L-arabinose transport via ABC system, EC 3.6.3.17
   ATP [cytosol] + H2O [cytosol] + L-Arabinose [extracellular space] → ADP [cytosol] + L-Arabinose [cytosol] + H+ [cytosol] + Phosphate [cytosol]
   Genes: NZ_CP028341_1_1776 and NZ_CP028341_1_429 and NZ_CP028341_1_486

6. L-arabinose transport via proton symport
   L-Arabinose [extracellular space] + H+ [extracellular space] ⇌ L-Arabinose [cytosol] + H+ [cytosol]
   Genes: NZ_CP028341_1_1081 or NZ_CP028341_1_1408

7. L-aspartate transport via ABC system, EC 3.6.3.21
   ATP [cytosol] + H2O [cytosol] + L-Aspartate [extracellular space] → ADP [cytosol] + L-Aspartate [cytosol] + H+ [cytosol] + Phosphate [cytosol]
   Genes: NZ_CP028341_1_593

8. Calcium efflux  via ABC system, EC 3.6.3, 3.6.3.8
   ATP [cytosol] + Calcium [cytosol] + H2O [cytosol] → ADP [cytosol] + H+ [cytosol] + Phosphate [cytosol] + Calcium [extracellular space]
   Genes: NZ_CP028341_1_1741

9. Cadmium transport out via ABC system, EC 3.6.3.46
   ATP [cytosol] + Cadmium [cytosol] + H2O [cytosol] → ADP [cytosol] + H+ [cytosol] + Phosphate [cytosol] + Cadmium [extracellular space]
   Genes: NZ_CP028341_1_55

10. Cadminum transport out via antiport
   Cadmium [cytosol] + H+ [extracellular space] + Potassium [extracellular space] → H+ [cytosol] + Potassium [cytosol] + Cadmium [extracellular space]
   Genes: NZ_CP028341_1_1344

11. Cellobiose transport via ATP transporter
   ATP [cytosol] + H2O [cytosol] + Cellobiose [extracellular space] → ADP [cytosol] + H+ [cytosol] + Phosphate [cytosol] + Cellobiose [cytosol]
   Genes: (NZ_CP028341_1_310 and NZ_CP028341_1_311) or (NZ_CP028341_1_309 and NZ_CP028341_1_310 and NZ_CP028341_1_313)

12. Choline transport via ABC system
   ATP [cytosol] + H2O [cytosol] + Choline [extracellular space] → ADP [cytosol] + Choline [cytosol] + H+ [cytosol] + Phosphate [cytosol]
   Genes: NZ_CP028341_1_1108 or NZ_CP028341_1_1269

13. Cobalt transport via ABC system
   ATP [cytosol] + H2O [cytosol] + Co2+ [extracellular space] → ADP [cytosol] + Co2+ [cytosol] + H+ [cytosol] + Phosphate [cytosol]
   Genes: NZ_CP028341_1_614 or NZ_CP028341_1_615 or (NZ_CP028341_1_1126 and NZ_CP028341_1_1127)

14. D-alanine transport via proton symport
   D-Alanine [extracellular space] + H+ [extracellular space] ⇌ D-Alanine [cytosol] + H+ [cytosol]
   Genes: NZ_CP028341_1_94

15. Dextrin transport in via proton symport
   H+ [extracellular space] + Dextrin [extracellular space] → H+ [cytosol] + Dextrin [cytosol]

16. Dipeptide transport via ABC system  cgly
   ATP [cytosol] + H2O [cytosol] + Cys-Gly [extracellular space] → ADP [cytosol] + Cys-Gly [cytosol] + H+ [cytosol] + Phosphate [cytosol]
   Genes: NZ_CP028341_1_1288 and NZ_CP028341_1_1289 and NZ_CP028341_1_1290 and NZ_CP028341_1_312

17. D-serine transport via proton symport
   H+ [extracellular space] + D-Serine [extracellular space] ⇌ H+ [cytosol] + D-Serine [cytosol]
   Genes: NZ_CP028341_1_94

18. Iron (II) transport via ABC system
   ATP [cytosol] + H2O [cytosol] + Fe2+ [extracellular space] → ADP [cytosol] + Fe2+ [cytosol] + H+ [cytosol] + Phosphate [cytosol]
   Genes: NZ_CP028341_1_625 or NZ_CP028341_1_649

19. Iron (III) transport via ABC system, EC 3.6.3.30
   ATP [cytosol] + H2O [cytosol] + Fe3+ [extracellular space] → ADP [cytosol] + Fe3+ [cytosol] + H+ [cytosol] + Phosphate [cytosol]
   Genes: NZ_CP028341_1_222 or NZ_CP028341_1_649 or NZ_CP028341_1_850

20. Ferric iron uptake, plasma membrane
   Fe3+ [extracellular space] → Fe3+ [cytosol]
   Genes: NZ_CP028341_1_104

21. Folate transport via proton simport
   H+ [extracellular space] + Folate [extracellular space] ⇌ H+ [cytosol] + Folate [cytosol]

22. D-fructose transport via PEP:Pyr PTS
   Phosphoenolpyruvate [cytosol] + D-Fructose [extracellular space] → D-Fructose 1-phosphate [cytosol] + Pyruvate [cytosol]
   Genes: NZ_CP028341_1_173 or NZ_CP028341_1_174

23. Galactomannan transport via ABC system
   ATP [cytosol] + H2O [cytosol] + Galactomannan(n=4 repeat units mannose, alpha-1,4 man) [extracellular space] → ADP [cytosol] + H+ [cytosol] + Phosphate [cytosol] + Galactomannan(n=4 repeat units mannose, alpha-1,4 man) [cytosol]
   Genes: NZ_CP028341_1_312 and NZ_CP028341_1_313

24. Galactomannan transport via ABC system
   ATP [cytosol] + H2O [cytosol] + Galactomannan(n=6 repeat units mannose, alpha-1,4 man) [extracellular space] → ADP [cytosol] + H+ [cytosol] + Phosphate [cytosol] + Galactomannan(n=6 repeat units mannose, alpha-1,4 man) [cytosol]
   Genes: NZ_CP028341_1_312 and NZ_CP028341_1_313

25. D galactose transport in via proton symport
   D-Galactose [extracellular space] + H+ [extracellular space] → D-Galactose [cytosol] + H+ [cytosol]
   Genes: NZ_CP028341_1_1081

26. D-glucosamine transport via PEP:Pyr PTS
   Phosphoenolpyruvate [cytosol] + D-Glucosamine [extracellular space] → D-Glucosamine 6-phosphate [cytosol] + Pyruvate [cytosol]
   Genes: NZ_CP028341_1_173 or NZ_CP028341_1_174

27. D-glucose transport via ABC system, EC 3.6.3.17
   ATP [cytosol] + H2O [cytosol] + D-Glucose [extracellular space] → ADP [cytosol] + D-Glucose [cytosol] + H+ [cytosol] + Phosphate [cytosol]
   Genes: NZ_CP028341_1_1754 and NZ_CP028341_1_430

28. Glucomannan transport via ABC system
   ATP [cytosol] + H2O [cytosol] + Glucomannan (n=4 repeat units, glc beta-1,4 man) [extracellular space] → ADP [cytosol] + H+ [cytosol] + Phosphate [cytosol] + Glucomannan (n=4 repeat units, glc beta-1,4 man) [cytosol]
   Genes: NZ_CP028341_1_312 and NZ_CP028341_1_313

29. Glucomannan transport via ABC system
   ATP [cytosol] + H2O [cytosol] + Glucomannan (n=6 repeat units, glc beta-1,4 man) [extracellular space] → ADP [cytosol] + H+ [cytosol] + Phosphate [cytosol] + Glucomannan (n=6 repeat units, glc beta-1,4 man) [cytosol]
   Genes: NZ_CP028341_1_312 and NZ_CP028341_1_313

30. D gluconate transport via proton symport
   H+ [extracellular space] + D Gluconate [extracellular space] → H+ [cytosol] + D Gluconate [cytosol]
   Genes: NZ_CP028341_1_206

31. D-gluconate transport via proton symport, reversible
   D-Gluconate [extracellular space] + H+ [extracellular space] ⇌ D-Gluconate [cytosol] + H+ [cytosol]
   Genes: NZ_CP028341_1_206

32. D-glucose transport via PEP:Pyr PTS
   Phosphoenolpyruvate [cytosol] + D-Glucose [extracellular space] → D-Glucose 6-phosphate [cytosol] + Pyruvate [cytosol]
   Genes: NZ_CP028341_1_173 or NZ_CP028341_1_174

33. D-glucuronate transport via proton symport, reversible
   D-Glucuronate [extracellular space] + H+ [extracellular space] ⇌ D-Glucuronate [cytosol] + H+ [cytosol]

34. L-glutamine transport via ABC system, EC 3.6.3.21
   ATP [cytosol] + H2O [cytosol] + L-Glutamine [extracellular space] → ADP [cytosol] + L-Glutamine [cytosol] + H+ [cytosol] + Phosphate [cytosol]
   Genes: NZ_CP028341_1_482 or (NZ_CP028341_1_479 and NZ_CP028341_1_482 and NZ_CP028341_1_596) or (NZ_CP028341_1_516 and NZ_CP028341_1_517 and NZ_CP028341_1_519 and NZ_CP028341_1_592) or (NZ_CP028341_1_593 and NZ_CP028341_1_594 and NZ_CP028341_1_595 and NZ_CP028341_1_596)

35. L-glutamate transport via ABC system, EC 3.6.3.21
   ATP [cytosol] + H2O [cytosol] + L-Glutamate [extracellular space] → ADP [cytosol] + L-Glutamate [cytosol] + H+ [cytosol] + Phosphate [cytosol]
   Genes: NZ_CP028341_1_593 or (NZ_CP028341_1_591 and NZ_CP028341_1_592)

36. Glucan transport via ATP transporter
   ATP [cytosol] + H2O [cytosol] + Beta-1,3/1,4-glucan (Barley, n=6, Glc beta1->3,4 Glc) [extracellular space] → ADP [cytosol] + H+ [cytosol] + Phosphate [cytosol] + Beta-1,3/1,4-glucan (Barley, n=6, Glc beta1->3,4 Glc) [cytosol]

37. Glucan transport via ATP transporter
   ATP [cytosol] + H2O [cytosol] + Beta-1,3/1,4-glucan (Barley, n=4, Glc beta1->3,4 Glc) [extracellular space] → ADP [cytosol] + H+ [cytosol] + Phosphate [cytosol] + Beta-1,3/1,4-glucan (Barley, n=4, Glc beta1->3,4 Glc) [cytosol]

38. Glycine transport via ABC system
   ATP [cytosol] + H2O [cytosol] + Glycine [periplasm] → ADP [cytosol] + Glycine [cytosol] + H+ [cytosol] + Phosphate [cytosol]
   Genes: NZ_CP028341_1_593 or (NZ_CP028341_1_71 and NZ_CP028341_1_72 and NZ_CP028341_1_73 and NZ_CP028341_1_74 and NZ_CP028341_1_75)

39. Glycine betaine transport via ABC system
   ATP [cytosol] + H2O [cytosol] + Glycine betaine [extracellular space] → ADP [cytosol] + Glycine betaine [cytosol] + H+ [cytosol] + Phosphate [cytosol]
   Genes: NZ_CP028341_1_1269

40. Glycine betaine transport via proton symport, reversible
   Glycine betaine [extracellular space] + H+ [extracellular space] ⇌ Glycine betaine [cytosol] + H+ [cytosol]

41. Sn-Glycerol 3-phosphate transport via ABC system, EC 3.6.3.20
   ATP [cytosol] + H2O [cytosol] + Glycerol 3-phosphate [extracellular space] → ADP [cytosol] + Glycerol 3-phosphate [cytosol] + H+ [cytosol] + Phosphate [cytosol]
   Genes: NZ_CP028341_1_1489 or (NZ_CP028341_1_162 and NZ_CP028341_1_1754) or (NZ_CP028341_1_162 and NZ_CP028341_1_428)

42. Hexadecanoate transport via proton symport
   H+ [periplasm] + Hexadecanoate (n-C16:0) [periplasm] → H+ [cytosol] + Hexadecanoate (n-C16:0) [cytosol]
   Genes: NZ_CP028341_1_1518

43. L-histidine transport via ABC system, EC 3.6.3.21
   ATP [cytosol] + H2O [cytosol] + L-Histidine [extracellular space] → ADP [cytosol] + H+ [cytosol] + L-Histidine [cytosol] + Phosphate [cytosol]
   Genes: NZ_CP028341_1_482

44. L histidine reversible transport via proton symport
   H+ [extracellular space] + L-Histidine [extracellular space] ⇌ H+ [cytosol] + L-Histidine [cytosol]
   Genes: NZ_CP028341_1_1583 or NZ_CP028341_1_86

45. L-isoleucine transport via ABC system
   ATP [cytosol] + H2O [cytosol] + L-Isoleucine [extracellular space] → ADP [cytosol] + H+ [cytosol] + L-Isoleucine [cytosol] + Phosphate [cytosol]
   Genes: NZ_CP028341_1_452 or (NZ_CP028341_1_451 and NZ_CP028341_1_452 and NZ_CP028341_1_453 and NZ_CP028341_1_454 and NZ_CP028341_1_455)

46. L isoleucine reversible transport via proton symport
   H+ [extracellular space] + L-Isoleucine [extracellular space] ⇌ H+ [cytosol] + L-Isoleucine [cytosol]
   Genes: NZ_CP028341_1_663 and NZ_CP028341_1_664

47. Inositol transport in via proton symport
   H+ [extracellular space] + Myo-Inositol [extracellular space] ⇌ H+ [cytosol] + Myo-Inositol [cytosol]

48. Potassium transport via uniport (facilitated diffusion)
   Potassium [extracellular space] → Potassium [cytosol]
   Genes: NZ_CP028341_1_1144

49. Lactose transport via ABC system (import)
   ATP [cytosol] + H2O [cytosol] + Lactose [extracellular space] → ADP [cytosol] + H+ [cytosol] + Lactose [cytosol] + Phosphate [cytosol]
   Genes: NZ_CP028341_1_1746 or NZ_CP028341_1_313 or (NZ_CP028341_1_162 and NZ_CP028341_1_1777)

50. L-leucine transport via ABC system
   ATP [cytosol] + H2O [cytosol] + L-Leucine [extracellular space] → ADP [cytosol] + H+ [cytosol] + L-Leucine [cytosol] + Phosphate [cytosol]
   Genes: NZ_CP028341_1_452 or (NZ_CP028341_1_451 and NZ_CP028341_1_452 and NZ_CP028341_1_453 and NZ_CP028341_1_454 and NZ_CP028341_1_455)

51. L leucine reversible transport via proton symport
   H+ [extracellular space] + L-Leucine [extracellular space] ⇌ H+ [cytosol] + L-Leucine [cytosol]
   Genes: NZ_CP028341_1_663 and NZ_CP028341_1_664

52. L LACt3
   L-Lactate [cytosol] + H+ [extracellular space] → H+ [cytosol] + L-Lactate [extracellular space]
   Genes: NZ_CP028341_1_1350

53. Laminoribiose transport via ABC-transporter
   ATP [cytosol] + H2O [cytosol] + Laminaribiose [extracellular space] → ADP [cytosol] + H+ [cytosol] + Phosphate [cytosol] + Laminaribiose [cytosol]
   Genes: NZ_CP028341_1_309 and NZ_CP028341_1_310 and NZ_CP028341_1_313

54. Maltose transport via ABC system, EC 3.6.3.19
   ATP [cytosol] + H2O [cytosol] + Maltose [extracellular space] → ADP [cytosol] + H+ [cytosol] + Maltose [cytosol] + Phosphate [cytosol]
   Genes: NZ_CP028341_1_160 or (NZ_CP028341_1_1488 and NZ_CP028341_1_1569) or (NZ_CP028341_1_1732 and NZ_CP028341_1_1733) or (NZ_CP028341_1_1754 and NZ_CP028341_1_430) or (NZ_CP028341_1_1778 and NZ_CP028341_1_419)

55. MALTHPabc
   ATP [cytosol] + H2O [cytosol] + Maltoheptaose [extracellular space] → ADP [cytosol] + H+ [cytosol] + Maltoheptaose [cytosol] + Phosphate [cytosol]
   Genes: NZ_CP028341_1_1754 and NZ_CP028341_1_430

56. Maltohexaose transport via ABC system
   ATP [cytosol] + H2O [cytosol] + Maltohexaose [extracellular space] → ADP [cytosol] + H+ [cytosol] + Maltohexaose [cytosol] + Phosphate [cytosol]
   Genes: NZ_CP028341_1_1778 and NZ_CP028341_1_419

57. Maltotriose transport via ABC system, EC 3.6.3
   ATP [cytosol] + H2O [cytosol] + Maltotriose [extracellular space] → ADP [cytosol] + H+ [cytosol] + Maltotriose [cytosol] + Phosphate [cytosol]
   Genes: NZ_CP028341_1_1778 and NZ_CP028341_1_419

58. MAN1P transport inout via proton symport
   H+ [extracellular space] + D-Mannose 1-phosphate [extracellular space] ⇌ H+ [cytosol] + D-Mannose 1-phosphate [cytosol]

59. Mannobiose transport via ABC transporter
   ATP [cytosol] + H2O [cytosol] + Mannobiose (beta-1,4) [extracellular space] → ADP [cytosol] + H+ [cytosol] + Phosphate [cytosol] + Mannobiose (beta-1,4) [cytosol]
   Genes: (NZ_CP028341_1_310 and NZ_CP028341_1_311) or (NZ_CP028341_1_309 and NZ_CP028341_1_310 and NZ_CP028341_1_311)

60. D-mannose transport via PEP:Pyr PTS
   Phosphoenolpyruvate [cytosol] + D-Mannose [extracellular space] → D-Mannose 6-phosphate [cytosol] + Pyruvate [cytosol]
   Genes: NZ_CP028341_1_173 or NZ_CP028341_1_174

61. Mannotriose transport via ABC transporter
   ATP [cytosol] + H2O [cytosol] + Mannotriose (beta-1,4) [extracellular space] → ADP [cytosol] + H+ [cytosol] + Phosphate [cytosol] + Mannotriose (beta-1,4) [cytosol]
   Genes: NZ_CP028341_1_310 and NZ_CP028341_1_311

62. Mannotetraose transport via ABC transporter
   ATP [cytosol] + H2O [cytosol] + Mannotetraose [extracellular space] → ADP [cytosol] + H+ [cytosol] + Phosphate [cytosol] + Mannotetraose [cytosol]
   Genes: NZ_CP028341_1_310 and NZ_CP028341_1_311

63. L-methionine transport via ABC system
   ATP [cytosol] + H2O [cytosol] + L-Methionine [extracellular space] → ADP [cytosol] + H+ [cytosol] + L-Methionine [cytosol] + Phosphate [cytosol]
   Genes: NZ_CP028341_1_482 or (NZ_CP028341_1_1177 and NZ_CP028341_1_1178) or (NZ_CP028341_1_1176 and NZ_CP028341_1_1177 and NZ_CP028341_1_1178)

64. L methionine S oxide transport via ABC system
   ATP [cytosol] + H2O [cytosol] + L Methionine S oxide [extracellular space] → ADP [cytosol] + H+ [cytosol] + Phosphate [cytosol] + L Methionine S oxide [cytosol]
   Genes: NZ_CP028341_1_482 or (NZ_CP028341_1_1176 and NZ_CP028341_1_1177 and NZ_CP028341_1_1178)

65. L methionine R oxide transport via ABC system
   ATP [cytosol] + H2O [cytosol] + L methionine R oxide [extracellular space] → ADP [cytosol] + H+ [cytosol] + Phosphate [cytosol] + L methionine R oxide [cytosol]
   Genes: NZ_CP028341_1_482 or (NZ_CP028341_1_1176 and NZ_CP028341_1_1177 and NZ_CP028341_1_1178)

66. Magnesium transport via ABC system, EC 3.6.3.2
   ATP [cytosol] + H2O [cytosol] + Magnesium [extracellular space] → ADP [cytosol] + H+ [cytosol] + Magnesium [cytosol] + Phosphate [cytosol]
   Genes: NZ_CP028341_1_1049

67. Manganese transport via ABC system, EC 3.6.3.35
   ATP [cytosol] + H2O [cytosol] + Mn2+ [extracellular space] → ADP [cytosol] + H+ [cytosol] + Mn2+ [cytosol] + Phosphate [cytosol]
   Genes: NZ_CP028341_1_222 or NZ_CP028341_1_763 or NZ_CP028341_1_850 or (NZ_CP028341_1_764 and NZ_CP028341_1_765)

68. Manganese transport in via proton symport
   H+ [extracellular space] + Mn2+ [extracellular space] → H+ [cytosol] + Mn2+ [cytosol]
   Genes: NZ_CP028341_1_1560

69. Molybdate transport via ABC system, EC 3.6.3.29
   ATP [cytosol] + H2O [cytosol] + Molybdate [extracellular space] → ADP [cytosol] + H+ [cytosol] + Molybdate [cytosol] + Phosphate [cytosol]
   Genes: NZ_CP028341_1_197

70. Methanesulfonate transport via ABC system
   ATP [cytosol] + H2O [cytosol] + Methanesulfonate [extracellular space] → ADP [cytosol] + H+ [cytosol] + Methanesulfonate [cytosol] + Phosphate [cytosol]
   Genes: NZ_CP028341_1_1381

71. Sodium proton antiporter (H:NA is 2)
   Sodium [cytosol] + 2 H+ [extracellular space] → 2 H+ [cytosol] + Sodium [extracellular space]
   Genes: NZ_CP028341_1_122 or NZ_CP028341_1_604

72. O-antigen unit (O5) translocase
   H+ [periplasm] + Undecaprenyl diphosphate galactose-rhamnose-mannose-abequose-acetyl [cytosol] → H+ [cytosol] + Undecaprenyl diphosphate galactose-rhamnose-mannose-abequose-acetyl [periplasm]

73. O-antigen unit (O5) translocase
   Undecaprenyl diphosphate galactose-rhamnose-mannose-abequose-acetyl [periplasm] → Undecaprenyl diphosphate galactose-rhamnose-mannose-abequose-acetyl [extracellular space]

74. L phenylalanine reversible transport via proton symport
   H+ [extracellular space] + L-Phenylalanine [extracellular space] ⇌ H+ [cytosol] + L-Phenylalanine [cytosol]
   Genes: NZ_CP028341_1_86

75. Phosphate transport via ABC system, EC 3.6.3.27
   ATP [cytosol] + H2O [cytosol] + Phosphate [extracellular space] → ADP [cytosol] + H+ [cytosol] + 2 Phosphate [cytosol]
   Genes: NZ_CP028341_1_289 or NZ_CP028341_1_290

76. L-proline transport via ABC system
   ATP [cytosol] + H2O [cytosol] + L-Proline [extracellular space] → ADP [cytosol] + H+ [cytosol] + Phosphate [cytosol] + L-Proline [cytosol]
   Genes: NZ_CP028341_1_1269

77. Putrescine transport via ABC system, EC 3.6.3.31
   ATP [cytosol] + H2O [cytosol] + Putrescine [extracellular space] → ADP [cytosol] + H+ [cytosol] + Phosphate [cytosol] + Putrescine [cytosol]
   Genes: NZ_CP028341_1_197 or NZ_CP028341_1_198

78. Agmatine/putrescine antiporter (periplasm)
   Putrescine [cytosol] + Agmatine [periplasm] ⇌ Agmatine [cytosol] + Putrescine [periplasm]
   Genes: NZ_CP028341_1_86

79. Raffinose transport in via proton symport
   H+ [extracellular space] + Raffinose [extracellular space] → H+ [cytosol] + Raffinose [cytosol]

80. Riboflavin transport in via proton symport
   H+ [extracellular space] + Riboflavin [extracellular space] → H+ [cytosol] + Riboflavin [cytosol]
   Genes: NZ_CP028341_1_1140

81. L-serine transport via ABC system (periplasm)
   ATP [cytosol] + H2O [cytosol] + L-Serine [periplasm] → ADP [cytosol] + H+ [cytosol] + Phosphate [cytosol] + L-Serine [cytosol]
   Genes: NZ_CP028341_1_71 and NZ_CP028341_1_72 and NZ_CP028341_1_73 and NZ_CP028341_1_74 and NZ_CP028341_1_75

82. L serine reversible transport via proton symport
   H+ [extracellular space] + L-Serine [extracellular space] ⇌ H+ [cytosol] + L-Serine [cytosol]
   Genes: NZ_CP028341_1_94

83. SKMt2
   H+ [extracellular space] + Shikimate [extracellular space] ⇌ H+ [cytosol] + Shikimate [cytosol]
   Genes: NZ_CP028341_1_82

84. Spermidine transport via ABC system, EC 3.6.3.31
   ATP [cytosol] + H2O [cytosol] + Spermidine [extracellular space] → ADP [cytosol] + H+ [cytosol] + Phosphate [cytosol] + Spermidine [cytosol]
   Genes: NZ_CP028341_1_1070 or NZ_CP028341_1_197 or NZ_CP028341_1_198

85. Sucrose transport via PEP:Pyr PTS
   Phosphoenolpyruvate [cytosol] + Sucrose [extracellular space] → Pyruvate [cytosol] + Sucrose 6-phosphate [cytosol]
   Genes: NZ_CP028341_1_173 or NZ_CP028341_1_174

86. Sulfate transport via ABC system, EC 3.6.3.25
   ATP [cytosol] + H2O [cytosol] + Sulfate [extracellular space] → ADP [cytosol] + H+ [cytosol] + Phosphate [cytosol] + Sulfate [cytosol]
   Genes: NZ_CP028341_1_1070

87. Taurine transport via ABC system, EC 3.6.3.36
   ATP [cytosol] + H2O [cytosol] + Taurine [extracellular space] → ADP [cytosol] + H+ [cytosol] + Phosphate [cytosol] + Taurine [cytosol]
   Genes: NZ_CP028341_1_1381 or (NZ_CP028341_1_1381 and NZ_CP028341_1_419)

88. Thiamine transport via ABC system
   ATP [cytosol] + H2O [cytosol] + Thiamin [extracellular space] → ADP [cytosol] + H+ [cytosol] + Phosphate [cytosol] + Thiamin [cytosol]
   Genes: NZ_CP028341_1_1070

89. Trehalose  transport via ABC system
   ATP [cytosol] + H2O [cytosol] + Trehalose [extracellular space] → ADP [cytosol] + H+ [cytosol] + Phosphate [cytosol] + Trehalose [cytosol]
   Genes: NZ_CP028341_1_1754 and NZ_CP028341_1_430

90. L tryptophan reversible transport via proton symport
   H+ [extracellular space] + L-Tryptophan [extracellular space] ⇌ H+ [cytosol] + L-Tryptophan [cytosol]
   Genes: NZ_CP028341_1_86

91. Thiosulfate transport via ABC system, EC 3.6.3.25
   ATP [cytosol] + H2O [cytosol] + Thiosulfate [extracellular space] → ADP [cytosol] + H+ [cytosol] + Phosphate [cytosol] + Thiosulfate [cytosol]
   Genes: NZ_CP028341_1_1070

92. L tyrosine reversible transport via proton symport
   H+ [extracellular space] + L-Tyrosine [extracellular space] ⇌ H+ [cytosol] + L-Tyrosine [cytosol]
   Genes: NZ_CP028341_1_86

93. Uracil transport in via proton symport
   H+ [extracellular space] + Uracil [extracellular space] → H+ [cytosol] + Uracil [cytosol]
   Genes: NZ_CP028341_1_645

94. L-valine transport via ABC system
   ATP [cytosol] + H2O [cytosol] + L-Valine [extracellular space] → ADP [cytosol] + H+ [cytosol] + Phosphate [cytosol] + L-Valine [cytosol]
   Genes: NZ_CP028341_1_452 or (NZ_CP028341_1_451 and NZ_CP028341_1_452 and NZ_CP028341_1_453 and NZ_CP028341_1_454 and NZ_CP028341_1_455)

95. L valine reversible transport via proton symport
   H+ [extracellular space] + L-Valine [extracellular space] ⇌ H+ [cytosol] + L-Valine [cytosol]
   Genes: NZ_CP028341_1_663 and NZ_CP028341_1_664

96. Xanthine transport in via proton symport
   H+ [extracellular space] + Xanthine [extracellular space] → H+ [cytosol] + Xanthine [cytosol]
   Genes: NZ_CP028341_1_1109 or NZ_CP028341_1_785

97. Xylotriose ABC transport
   ATP [cytosol] + H2O [cytosol] + Xylotriose [extracellular space] → ADP [cytosol] + H+ [cytosol] + Phosphate [cytosol] + Xylotriose [cytosol]
   Genes: NZ_CP028341_1_312 and NZ_CP028341_1_313

98. D-xylose transport via ABC system
   ATP [cytosol] + H2O [cytosol] + D-Xylose [extracellular space] → ADP [cytosol] + H+ [cytosol] + Phosphate [cytosol] + D-Xylose [cytosol]
   Genes: (NZ_CP028341_1_1754 and NZ_CP028341_1_430) or (NZ_CP028341_1_312 and NZ_CP028341_1_313)

99. Oligo-xylan ABC transport
   ATP [cytosol] + H2O [cytosol] + Xylan (4 backbone units, 1 glcur side chain) [extracellular space] → ADP [cytosol] + H+ [cytosol] + Phosphate [cytosol] + Xylan (4 backbone units, 1 glcur side chain) [cytosol]
   Genes: NZ_CP028341_1_312 and NZ_CP028341_1_313

100. Xylobiose ABC transport
   ATP [cytosol] + H2O [cytosol] + Xylobiose [extracellular space] → ADP [cytosol] + H+ [cytosol] + Phosphate [cytosol] + Xylobiose [cytosol]
   Genes: NZ_CP028341_1_312 and NZ_CP028341_1_313

101. D-xylose transport in via proton symport
   H+ [extracellular space] + D-Xylose [extracellular space] → H+ [cytosol] + D-Xylose [cytosol]
   Genes: NZ_CP028341_1_1081 or NZ_CP028341_1_1690

102. Acetoin transport via ABC system
   ATP [cytosol] + H2O [cytosol] + R Acetoin [extracellular space] → ADP [cytosol] + H+ [cytosol] + Phosphate [cytosol] + R Acetoin [cytosol]
   Genes: NZ_CP028341_1_499 and NZ_CP028341_1_523 and NZ_CP028341_1_525

103. Acetoin efflux  via ABC system
   ATP [cytosol] + H2O [cytosol] + R Acetoin [cytosol] → ADP [cytosol] + H+ [cytosol] + Phosphate [cytosol] + R Acetoin [extracellular space]
   Genes: NZ_CP028341_1_499 and NZ_CP028341_1_523 and NZ_CP028341_1_525

104. Copper transport via ABC system, EC 3.6.3.4
   ATP [cytosol] + H2O [cytosol] + Cu2+ [extracellular space] → ADP [cytosol] + Cu2+ [cytosol] + H+ [cytosol] + Phosphate [cytosol]
   Genes: NZ_CP028341_1_55

105. Copper export via ATPase, EC 3.6.3.4
   ATP [cytosol] + Cu2+ [cytosol] + H2O [cytosol] → ADP [cytosol] + H+ [cytosol] + Phosphate [cytosol] + Cu2+ [extracellular space]
   Genes: NZ_CP028341_1_1462 or NZ_CP028341_1_55

106. D-ribose transport via ABC system, EC 3.6.3.17
   ATP [cytosol] + H2O [cytosol] + D-Ribose [extracellular space] → ADP [cytosol] + H+ [cytosol] + Phosphate [cytosol] + D-Ribose [cytosol]
   Genes: NZ_CP028341_1_158 or (NZ_CP028341_1_1754 and NZ_CP028341_1_430)

107. D ribose transport out via ABC system
   ATP [cytosol] + H2O [cytosol] + D-Ribose [cytosol] → ADP [cytosol] + H+ [cytosol] + Phosphate [cytosol] + D-Ribose [extracellular space]
   Genes: NZ_CP028341_1_158

108. Zinc transport out via antiport
   Zinc [cytosol] + H+ [extracellular space] + Potassium [extracellular space] → H+ [cytosol] + Potassium [cytosol] + Zinc [extracellular space]
   Genes: NZ_CP028341_1_1344

109. Zinc transport via ABC system, EC 3.6.3.5
   ATP [cytosol] + H2O [cytosol] + Zinc [extracellular space] → ADP [cytosol] + H+ [cytosol] + Phosphate [cytosol] + Zinc [cytosol]
   Genes: NZ_CP028341_1_222 or NZ_CP028341_1_291 or NZ_CP028341_1_763 or NZ_CP028341_1_850 or (NZ_CP028341_1_763 and NZ_CP028341_1_850)